Stanieria-Cyanosphaera (paromita98/RECONSTRUCTION-OF-GENOME-SCALE-METABOLIC-MODEL): indole-3-acetate biosynthesis III (bacteria)
Organism: Stanieria cyanosphaera
7 reactions.

1. Acetamide amidohydrolase, EC 3.5.1.4
   H2O + Acetamide -> NH3 + Acetate  (cytosol)

2. 2-phenylacetamide amidohydrolase, EC 3.5.1.4
   H2O + H+ + 2-Phenylacetamide -> NH3 + PACT  (cytosol)

3. Indole-3-acetamide amidohydrolase, EC 3.5.1.4
   H2O + Indole-3-acetamide -> NH3 + Indoleacetate  (cytosol)

4. 4-Guanidinobutanamide amidohydrolase, EC 3.5.1.4
   H2O + 4-Guanidinobutanamide -> NH3 + 4-Guanidinobutanoate  (cytosol)

5. AMID5, EC 3.5.1.4
   H2O + Acrylamide -> NH3 + Acrylate  (cytosol)

6. Acylamide aminohydrolase, EC 3.5.1.4
   H2O + Benzamide -> NH3 + Benzoate  (cytosol)

7. Monocarboxylic acid amide amidohydrolase, EC 3.5.1.4
   H2O + Monocarboxylic acid amide -> NH3 + Carboxylic acid  (cytosol)